# De Novo Triacylglycerol Biosynthesis TG(i-24:0/18:0/15:0) (PW167509)

Organism: Bos taurus
Category: Metabolic
Propagated by homology from PW043561

## Description
A triglyceride (TG, triacylglycerol, TAG, or triacylglyceride) is an ester derived from glycerol and three fatty acids. Triglycerides are the main constituents of body fat in humans and other animals, as well as vegetable fat. They are also present in the blood to enable the bidirectional transference of adipose fat and blood glucose from the liver, and are a major component of human skin oils. (Wikipedia) De novo biosynthesis of triglycerides is also known as the phosphatidic acid pathway, and it is mainly associated with the liver and adipose tissue. All membrane-localized enzymes are coloured dark green in the image. First, dihydroxyacetone phosphate (or glycerone phosphate) from glycolysis is used by the cytosolic enzyme glycerol-3-phosphate dehydrogenase [NAD(+)] to synthesize sn-glycerol 3-phosphate. Second, the mitochondrial outer membrane enzyme glycerol-3-phosphate acyltransferase esterifies an acyl-group to the sn-1 position of sn-glycerol 3-phosphate to form 1-acyl-sn-glycerol 3-phosphate (lysophosphatidic acid or LPA). The next three steps are localized to the endoplasmic reticulum membrane. The enzyme 1-acyl-sn-glycerol-3-phosphate acyltransferase converts LPA into phosphatidic acid (1,2-diacyl-sn-glycerol 3-phosphate) by esterifying an acyl-group to the sn-2 position of the glycerol backbone. Next, magnesium-dependent phosphatidate phosphatase catalyzes the conversion of phosphatidic acid into diacylglycerol. Last, the enzyme diacylglycerol O-acyltransferase synthesizes triacylglycerol from diacylglycerol and a fatty acyl-CoA.

## Reactions among these elements
1. Dihydroxyacetone phosphate + NADH => Glycerol 3-phosphate + NAD; catalysed by Glycerol-3-phosphate dehydrogenase [NAD(+)], cytoplasmic (GPD1)
2. Isotetracosanoyl-CoA + Glycerol 3-phosphate => Coenzyme A + LysoPA(i-24:0/0:0); catalysed by Glycerol-3-phosphate acyltransferase (GNPAT)
3. LysoPA(i-24:0/0:0) + Stearoyl-CoA => Coenzyme A + PA(i-24:0/18:0); catalysed by 1-Acyl-sn-glycerol-3-phosphate acyltransferase (AGPAT1)
4. PA(i-24:0/18:0) + Water => DG(i-24:0/18:0/0:0) + Phosphate; catalysed by Phosphatidate phosphatase
5. DG(i-24:0/18:0/0:0) + Pentadecanoyl-CoA => TG(i-24:0/18:0/15:0) + Coenzyme A; catalysed by Diacylglycerol O-acyltransferase

## Proteins
Glycerol-3-phosphate dehydrogenase [NAD(+)], cytoplasmic (GPD1, Q5EA88)

## Metabolites
Coenzyme A; DG(i-24:0/18:0/0:0); Dihydroxyacetone phosphate; Glycerol 3-phosphate; Hydrogen Ion; Isotetracosanoyl-CoA; LysoPA(i-24:0/0:0); NAD; NADH; PA(i-24:0/18:0); Pentadecanoyl-CoA; Phosphate; Stearoyl-CoA; TG(i-24:0/18:0/15:0); Water